AGORA2 Bacillus cereus BAG6O 1: Fatty acid oxidation
Organism: Bacillus cereus BAG6O 1
14 reactions and 26 genes.

1. acetyl-CoA C-acyltransferase (butanoyl-CoA) (r) (ACACT2r), EC 2.3.1.16
   Acetyl-CoA + Butanoyl-CoA <=> 3-Oxohexanoyl-CoA + CoA  (cytosol)
   Genes: IEK_RS01120 or (IEK_RS02685 or IEK_RS07585 or IEK_RS09745) or (IEK_RS09745 or WP_000552062.1 or WP_001044655.1 or WP_001077971.1 or IEK_RS07585 or IEK_RS02685 or WP_001206331.1)
   MetaNetX MNXR343

2. acetyl-CoA C-acyltransferase (hexanoyl-CoA) (r) (ACACT3r), EC 2.3.1.16
   Acetyl-CoA + Hexanoyl-CoA (n-C6:0CoA) <=> 3-Oxooctanoyl-CoA + CoA  (cytosol)
   Genes: IEK_RS01120 or (IEK_RS02685 or IEK_RS09745 or IEK_RS07585)
   MetaNetX MNXR344

3. acetyl-CoA C-acyltransferase (octanoyl-CoA) (r) (ACACT4r), EC 2.3.1.16
   Acetyl-CoA + Octanoyl-CoA (n-C8:0CoA) <=> 3-Oxodecanoyl-CoA + CoA  (cytosol)
   Genes: IEK_RS01120 or (IEK_RS02685 or IEK_RS07585 or IEK_RS09745)
   MetaNetX MNXR345

4. acetyl-CoA C-acyltransferase (decanoyl-CoA) (r) (ACACT5r), EC 2.3.1.16
   Acetyl-CoA + Decanoyl-CoA (n-C10:0CoA) <=> 3-Oxododecanoyl-CoA + CoA  (cytosol)
   Genes: IEK_RS01120 or (IEK_RS07585 or IEK_RS09745 or IEK_RS02685)
   MetaNetX MNXR346

5. acetyl-CoA C-acyltransferase (dodecanoyl-CoA) (r) (ACACT6r), EC 2.3.1.16
   Acetyl-CoA + Dodecanoyl-CoA (n-C12:0CoA) <=> 3-Oxotetradecanoyl-CoA + CoA  (cytosol)
   Genes: IEK_RS01120 or (IEK_RS02685 or IEK_RS07585 or IEK_RS09745)
   MetaNetX MNXR347

6. acetyl-CoA C-acyltransferase (tetradecanoyl-CoA) (r) (ACACT7r), EC 2.3.1.16
   Acetyl-CoA + Tetradecanoyl-CoA (n-C14:0CoA) <=> 3-oxopalmitoyl-CoA(4-) + CoA  (cytosol)
   Genes: IEK_RS01120 or (IEK_RS02685 or IEK_RS09745 or IEK_RS07585)
   MetaNetX MNXR348

7. O-Acylcarnitine acylhydrolase (ACAH)
   H2O + O-Acylcarnitine <=> R total + L-Carnitine + H+  (cytosol)
   Genes: IEK_RS10915

8. Acetyl Coenzyme A Carboxylase (ACCOAC), EC 6.4.1.2
   Acetyl-CoA + ATP + Bicarbonate => ADP + H+ + Malonyl-CoA + phosphate  (cytosol)
   Genes: (WP_000379782.1 or WP_000486758.1) or (IEK_RS20245 or IEK_RS23955 or IEK_RS24375)
   Rhea 11311; KEGG R00742; MetaNetX MNXR95219

9. Malonyl Coenzyme A-Acp Transacylase (MCOATA), EC 2.3.1.85
   acyl carrier protein + Malonyl-CoA <=> CoA + Malonyl-[acyl-carrier protein]  (cytosol)
   Genes: WP_000515916.1 or IEK_RS08475
   MetaNetX MNXR35619

10. Acetyl Coenzyme A Acp Transacylase (ACOATA), EC 2.3.1.38
   acyl carrier protein + Acetyl-CoA <=> Acetyl-ACP + CoA  (cytosol)
   Genes: IEK_RS21155 and IEK_RS21160
   MetaNetX MNXR35617

11. (3S)-3-Hydroxyacyl-CoA:NAD+ oxidoreductase (HACLCOAOR)
   (S)-3-Hydroxyacyl-CoA + NAD+ <=> 3-Oxoacyl-CoA + H+ + NADH  (cytosol)
   Genes: IEK_RS02680 or WP_000486372.1

12. (3R)-3-Hydroxyacyl-CoA:NADP+ oxidoreductase (HACOAOR)
   NADP+ + (R)-3-Hydroxyacyl-CoA <=> 3-Oxoacyl-CoA + H+ + NADPH  (cytosol)
   Genes: WP_000250411.1 or IEK_RS20455

13. (S)-3-Hydroxybutanoyl-CoA:NADP+ oxidoreductase (HBCOAOR)
   3-Hydroxybutanoyl-CoA + NADP+ <=> Acetoacetyl-CoA + 2 H+ + NADPH  (cytosol)
   Genes: IEK_RS01125 or WP_000538855.1

14. Palmitoyl-CoA:retinol O-acyltransferase (PCOAAT)
   O2 + Palmitoyl-CoA (n-C16:0CoA) + All-trans-Retinol => Retinyl Palmitate + CoA + H2O  (cytosol)
   Genes: IEK_RS00920 or WP_000067215.1

Genes: IEK_RS01120, IEK_RS02685, IEK_RS07585, IEK_RS09745, WP_000552062.1, WP_001044655.1, WP_001077971.1, WP_001206331.1, IEK_RS10915, WP_000379782.1, WP_000486758.1, IEK_RS20245, IEK_RS23955, IEK_RS24375, IEK_RS21155, IEK_RS21160, IEK_RS02680, WP_000486372.1, WP_000250411.1, IEK_RS20455, IEK_RS01125, WP_000538855.1, WP_000515916.1, IEK_RS08475, IEK_RS00920, WP_000067215.1